One subsystem of AGORA2 Lactobacillus reuteri MM2 3, a genome-scale metabolic model of Lactobacillus reuteri MM2 3, version 2.01: 7 reactions and 5 genes.
Reactions are grouped by the subsystem they have in other AGORA2 strains.

reaction | equation | compartment | EC | gene rule | PMID
S-adenosylmethione:2-demthylmenaquinone methyltransferase (menaquinone 8) | 2-Demethylmenaquinone 8 + S-Adenosyl-L-methionine <-> S-Adenosyl-L-homocysteine + H+ + Menaquinone 8 | cytoplasm | - | 585517.3.peg.1503 | -
2-heptaprenyl-1,4-naphthoquinone methyltransferase (EC 2.1.1.163) | S-Adenosyl-L-methionine + Demethylphylloquinone <-> S-Adenosyl-L-homocysteine + H+ + phylloquinone | cytoplasm | 2.1.1.- | 585517.3.peg.1503 or 585517.3.peg.1503 | -
R04987 | 2-Octaprenylphenol + H+ + NADPH + O2 -> 2-Octaprenyl-6-hydroxyphenol + H2O + NADP+ | cytoplasm | 1.14.13.- | 585517.3.peg.863 | -
o-succinylbenzoate-CoA ligase | ATP + CoA + o-Succinylbenzoate -> AMP + Diphosphate + O-Succinylbenzoyl-CoA | cytoplasm | 6.2.1.26 | 585517.3.peg.801 | -
naphthoate synthase | O-Succinylbenzoyl-CoA -> CoA + 1,4-Dihydroxy-2-naphthoate | cytoplasm | 4.1.3.36 | 585517.3.peg.800 | -
1,4-dihydroxy-2-naphthoate octaprenyltransferase (EC 2.5.1.74) | 1,4-Dihydroxy-2-naphthoate + Phytyl diphosphate <-> CO2 + Demethylphylloquinone + H+ + Diphosphate | cytoplasm | 2.5.1.74 | 585517.3.peg.1506 | -
1,4-dihydroxy-2-naphthoate octaprenyltransferase | 1,4-Dihydroxy-2-naphthoate + H+ + all-trans-Octaprenyl diphosphate -> 2-Demethylmenaquinol 8 + CO2 + Diphosphate | cytoplasm | 2.5.1.74 | 585517.3.peg.1506 | -

Genes: 585517.3.peg.1503, 585517.3.peg.1506, 585517.3.peg.863, 585517.3.peg.800, 585517.3.peg.801

Subsystem: Ubiquinone and other terpenoid-quinone biosynthesis